One subsystem of AGORA2 Eggerthella sp YY7918, a genome-scale metabolic model of Eggerthella sp YY7918, version 2.01: 3 reactions and 3 genes.

1. Guanine Phosphoribosyltransferase, EC 2.4.2.22, 2.4.2.7, 2.4.2.8
   Guanine + 5-Phospho-alpha-D-ribose 1-diphosphate -> GMP + Diphosphate  (cytosol)
   Genes: 502558.6.peg.255
   Rhea 25427; KEGG R01229; MetaNetX MNXR100409

2. Hypoxanthine Phosphoribosyltransferase (Hypoxanthine), EC 2.4.2.8
   Hypoxanthine + 5-Phospho-alpha-D-ribose 1-diphosphate -> IMP + Diphosphate  (cytosol)
   Genes: 502558.6.peg.255
   Rhea 17976; KEGG R01132; MetaNetX MNXR100752

3. uracil phosphoribosyltransferase, EC 2.4.2.9
   5-Phospho-alpha-D-ribose 1-diphosphate + uracil -> Diphosphate + UMP  (cytosol)
   Genes: (502558.6.peg.1991 or 502558.6.peg.1386) and 502558.6.peg.1386
   KEGG R00966; MetaNetX MNXR105142

Subsystem: Nucleotide salvage pathway